Folate metabolism in Escherichia coli NC101
Subsystem of AGORA2 Escherichia coli NC101, a genome-scale metabolic model of Escherichia coli NC101, version 2.01. It holds 29 reactions and 32 genes.

reaction | equation | compartment | EC | gene rule | PMID
4-amino-4-deoxychorismate synthase | chorismate + L-glutamine -> 4-amino-4-deoxychorismate + L-glutamate | cytosol | 2.6.1.85 | 753642.3.3147_22.peg or 753642.3.4603_21.peg | -
4-aminobenzoate synthase | 4-amino-4-deoxychorismate -> 4-Aminobenzoate + H+ + Pyruvate | cytosol | 4.1.3.38 | 753642.3.2216.peg | -
dihydropteroate synthase | 2-Amino-4-hydroxy-6-hydroxymethyl-7,8-dihydropteridine + 4-Aminobenzoate -> Dihydropteroate + H2O | cytosol | 2.5.1.15 | (WP_000764750.1 or ECNC101_RS01535) or WP_000445244.1 | -
dihydrofolate synthase | ATP + Dihydropteroate + L-glutamate -> ADP + 7,8-Dihydrofolate + H+ + phosphate | cytosol | 6.3.2.12 | 753642.3.2768_11_19.peg | -
dihydrofolate reductase | 7,8-Dihydrofolate + NADP+ <-> Folate + NADPH | cytosol | 1.5.1.3 | ECNC101_RS16285 or (WP_000624375.1 or ECNC101_RS07000) | -
Dihydrofolate Reductase | 7,8-Dihydrofolate + H+ + NADPH <-> NADP+ + 5,6,7,8-Tetrahydrofolate | cytosol | 1.5.1.3 | 753642.3.3589_12.peg | -
5-Formyltetrahydrofolate:L-glutamate N-formiminotransferase | 5-formyltetrahydrofolate(2-) + L-glutamate <-> H+ + N-Formyl-L-glutamate + 5,6,7,8-Tetrahydrofolate | cytosol | - | ECNC101_RS02070 or WP_000004421.1 | -
TetrahydrofolateL-glutamate gamma-ligase (ADP-forming) | ATP + L-glutamate + 5,6,7,8-Tetrahydrofolate -> ADP + H+ + phosphate + Tetrahydrofolyl-[Glu](2) | cytosol | 6.3.2.17 | 753642.3.2768_11_19.peg | -
Glutamate formiminotransferase (EC 2.1.2.5) @ Glutamate formyltransferase | 5-Formiminotetrahydrofolate + L-glutamate <-> N-Formimidoyl-L-glutamate + H+ + 5,6,7,8-Tetrahydrofolate | cytosol | 2.1.2.5 | WP_000004421.1 or ECNC101_RS02070 | -
Glycine Cleavage System | Glycine + NAD+ + 5,6,7,8-Tetrahydrofolate -> CO2 + 5,10-Methylenetetrahydrofolate + NADH + Ammonium | cytosol | 2.1.2.10 | ECNC101_RS11550 or WP_001028626.1 | -
methylenetetrahydrofolate reductase NADPH2 | 5-Methyltetrahydrofolate + NADP+ <-> 2 H+ + 5,10-Methylenetetrahydrofolate + NADPH | cytosol | 1.5.1.20 | WP_000007516.1 or ECNC101_RS14625 | -
Methylenetetrahydrofolate Dehydrogenase (NADP) | 5,10-Methylenetetrahydrofolate + NADP+ <-> 5,10-Methenyltetrahydrofolate + NADPH | cytosol | 1.5.1.5 | ECNC101_RS18335 and ECNC101_RS18335 | -
aminomethyltransferase | 5-formyltetrahydrofolate(2-) + H+ <-> H2O + 5,10-Methenyltetrahydrofolate | cytosol | - | WP_001028626.1 or ECNC101_RS11550 | -
Methenyltetrahydrofolate Cyclohydrolase | H2O + 5,10-Methenyltetrahydrofolate <-> 10-Formyltetrahydrofolate + H+ | cytosol | 3.5.4.9 | ECNC101_RS18335 and ECNC101_RS18335 | -
Folylpolyglutamate Synthetase (10Fthf) | 10-Formyltetrahydrofolate + ATP + 4 L-glutamate -> 10-formyltetrahydrofolate-[Glu](5) + ADP + 3 H2O + H+ + phosphate | cytosol | 6.3.2.17 | ECNC101_RS10820 and ECNC101_RS10820 | -
formyltetrahydrofolate deformylase | 10-Formyltetrahydrofolate + H2O -> Formate + H+ + 5,6,7,8-Tetrahydrofolate | cytosol | 3.5.1.10 | WP_000555847.1 or ECNC101_RS14840 | -
rxn03005 | N2-Formyl-N1-(5-phospho-D-ribosyl)glycinamide + 2 H+ + 5,6,7,8-Tetrahydrofolate <-> N1-(5-Phospho-D-ribosyl)glycinamide + H2O + 5,10-Methenyltetrahydrofolate | cytosol | - | ECNC101_RS11550 or WP_001028626.1 | -
dihydropteroate synthase | 2-Amino-4-hydroxy-6-hydroxymethyl-7,8-dihydropteridine diphosphate + 4-Aminobenzoate -> Dihydropteroate + Diphosphate | cytosol | 2.5.1.15 | 753642.3.4788.peg | -
alkaline phosphatase (Dihydroneopterin) | 7,8-dihydroneopterin 3-triphosphate(4-) + 3 H2O -> Dihydroneopterin + 2 H+ + 3 phosphate | cytosol | 3.1.3.1 | WP_001295821.1 or ECNC101_RS17630 | -
dihydroneopterin aldolase | Dihydroneopterin -> 2-Amino-4-hydroxy-6-hydroxymethyl-7,8-dihydropteridine + glycolaldehyde | cytosol | 4.1.2.25 | 753642.3.4906_7.peg | -
2-amino-4-hydroxy-6-hydroxymethyldihydropteridine diphosphokinase | 2-Amino-4-hydroxy-6-hydroxymethyl-7,8-dihydropteridine + ATP -> 2-Amino-4-hydroxy-6-hydroxymethyl-7,8-dihydropteridine diphosphate + AMP + H+ | cytosol | 2.7.6.3 | 753642.3.3479.peg | -
Meso-diaminopimelate D-dehydrogenase | meso-2,6-Diaminoheptanedioate + H2O + NADP+ <-> H+ + L-2-Amino-6-oxopimelate + NADPH + Ammonium | cytosol | 1.4.1.16 | 753642.3.281.peg | -
Dihydroneopterin triphosphate pyrophosphatase | 7,8-dihydroneopterin 3-triphosphate(4-) + H2O -> Dihydroneopterin monophosphate + H+ + Diphosphate | cytosol | 3.6.1.- | - | -
Dihydroneopterin monophosphate dephosphorylase | Dihydroneopterin monophosphate + H2O -> Dihydroneopterin + phosphate | cytosol | 3.6.1.- | - | -
5-Formethyltetrahydrofolate Cyclo-Ligase | 5-formyltetrahydrofolate(2-) + ATP -> ADP + 5,10-Methenyltetrahydrofolate + phosphate | cytosol | 6.3.3.2 | WP_000192751.1 or ECNC101_RS22435 | -
GTP 7, 8-8, 9-Dihydrolase | GTP + H2O -> Formamidopyrimidine nucleoside triphosphate | cytosol | 3.5.4.16 | ECNC101_RS10025 or (ECNC101_RS04010 or WP_001065702.1) | -
Formamidopyrimidine Nucleoside Triphosphate 7, 8-8, 9-Dihydrolase | Formamidopyrimidine nucleoside triphosphate + H2O -> 2,5-Diaminopyrimidine nucleoside triphosphate + Formate + H+ | cytosol | 3.5.4.16 | ECNC101_RS10025 or (ECNC101_RS04010 or WP_001065702.1) | -
GTP 7, 8-8, 9-Dihydrolase | 2,5-Diaminopyrimidine nucleoside triphosphate -> 2,5-Diamino-6-(5-triphosphoryl-3,4-trihydroxy-2-oxopentyl)- amino-4-oxopyrimidine | cytosol | 3.5.4.16 | ECNC101_RS10025 or (WP_001065702.1 or ECNC101_RS04010) | -
2-Amino-4-Hydroxy-6- (Erythro-1, 2, 3-Trihydroxypropyl) Dihydropteridine Triphosphate 7, 8-8, 9-Dihydrolase | 7,8-dihydroneopterin 3-triphosphate(4-) + H2O -> 2,5-Diamino-6-(5-triphosphoryl-3,4-trihydroxy-2-oxopentyl)- amino-4-oxopyrimidine | cytosol | 3.5.4.16 | ECNC101_RS10025 or (ECNC101_RS04010 or WP_001065702.1) | -